One subsystem of Path2Models BMID000000142687, a genome-scale metabolic model of Streptococcus equi subsp. zooepidemicus (strain ATCC 35246 / C74-63): 7 reactions and 7 genes.
The model assigns no subsystems; reactions are grouped by the KEGG pathway of their KEGG reaction, so a group may be only a fragment of its pathway. Arrows are two-way because the pipeline did not curate directions.

- H(+) + beta-D-glucose 6-phosphate(2-) + ADP <-> ATP + D-glucopyranose in the intracellular. ATP:D-glucose 6-phosphotransferase (EC 2.7.1.1, 2.7.1.2), encoded by SeseC_00709.
- H2O + 1D-myo-inositol 3-phosphate(2-) <-> myo-inositol + phosphate in the intracellular. 1D-myo-Inositol 3-phosphate phosphohydrolase (EC 3.1.3.25), encoded by SeseC_01201.
- H(+) + dTDP-4-dehydro-6-deoxy-L-mannose(2-) + NADPH <-> NADP(+) + dTDP-6-deoxy-beta-L-mannose in the intracellular. dTDP-6-deoxy-L-talose:NADP+ 4-oxidoreductase (EC 1.1.1.133, 1.1.1.134), encoded by SeseC_01120.
- dTDP-4-dehydro-6-deoxy-L-mannose(2-) <-> dTDP-4-dehydro-6-deoxy-alpha-D-glucose in the intracellular. dTDP-4-dehydro-6-deoxy-D-glucose 3,5-epimerase (EC 5.1.3.13), encoded by SeseC_01597.
- H2O + dTDP-4-dehydro-6-deoxy-alpha-D-glucose <-> dTDP-alpha-D-glucose in the intracellular. dTDPglucose 4,6-hydro-lyase (EC 4.2.1.46), encoded by SeseC_01596.
- H(+) + diphosphate(3-) + dTDP-alpha-D-glucose <-> H(+) + dTTP(3-) + alpha-D-glucose 1-phosphate(2-) in the intracellular. dTTP:alpha-D-glucose-1-phosphate thymidylyltransferase (EC 2.7.7.24, 2.7.7.33), encoded by SeseC_01598.
- beta-D-glucose 6-phosphate(2-) <-> alpha-D-glucose 1-phosphate(2-) in the intracellular. alpha-D-Glucose 1-phosphate 1,6-phosphomutase (EC 5.4.2.2, 5.4.2.5), encoded by SeseC_01237.

Subsystem: Streptomycin biosynthesis